One subsystem of AGORA2 Streptococcus mutans TCI 278, a genome-scale metabolic model of Streptococcus mutans TCI 278, version 2.01: 7 reactions and 8 genes.

1. N-acetylglutamate synthase, EC 2.3.1.1
   Acetyl-CoA + L-glutamate => N-acetyl-L-glutamate(2-) + CoA + H+  (cytosol)
   Genes: KC5_RS0102925
   MetaNetX MNXR30582

2. N-acetyl-g-glutamyl-phosphate reductase, EC 1.2.1.38
   2-acetamido-5-oxopentanoate + NADP+ + phosphate <=> N-acetyl-L-gamma-glutamyl phosphate(3-) + H+ + NADPH  (cytosol)
   Genes: WP_019318749.1 or KC5_RS0102920
   MetaNetX MNXR571

3. L-Glutamate 5-Semialdehyde Dehydratase (Spontaneous)
   L-Glutamate 5-semialdehyde => 1-Pyrroline-5-carboxylate + H2O + H+  (cytosol)
   Rhea 28237; KEGG R03314; MetaNetX MNXR99897

4. Glycine Amidinotransferase, Cytosolic, EC 2.1.4.1
   L-arginine + Glycine <=> guanidinoacetic acid + Ornithine  (cytosol)
   Genes: KC5_RS0102120
   MetaNetX MNXR100312

5. ornithine carbamoyltransferase, EC 2.1.3.3
   Carbamoyl phosphate + Ornithine <=> L-citrulline + H+ + phosphate  (cytosol)
   Genes: KC5_RS0102455 or WP_019320643.1
   MetaNetX MNXR51003

6. Ornithine Decarboxylase, EC 4.1.1.17
   H+ + Ornithine => CO2 + Putrescine  (cytosol)
   Genes: I6L88_RS01175 [WP_002264059.1] or KC5_RS0107555
   Rhea 22967; KEGG R00670; MetaNetX MNXR102209

7. Spermidine Synthase, EC 2.5.1.16
   S-Adenosylmethioninamine + Putrescine => 5-Methylthioadenosine + H+ + Spermidine  (cytosol)
   KEGG R01920; MetaNetX MNXR95860

Subsystem: Urea cycle